Glyoxylate and dicarboxylate metabolism in Lacticaseibacillus rhamnosus
Subsystem of Lactobacillus rhamnosus strain Lrh12 (Tjmoutinho/Lactobacillus), a genome-scale metabolic model of Lacticaseibacillus rhamnosus. It holds 8 reactions and 10 genes.
The model file names no subsystems; reactions are grouped by the subsystem or pathway that their identifiers have in BiGG, VMH, KEGG or MetaCyc, so a group may be only a fragment of its pathway.

1. (R)-Glycerate:NAD+ oxidoreductase, EC 1.1.1.60
   NAD + Glycerate ⇌ NADH + H+ + Tartronate semialdehyde  (cytosol)
   Genes: 47715_._169_._peg_._2779 or 47715_._169_._peg_._2779

2. (R)-Glycerate:NADP+ oxidoreductase, EC 1.1.1.60
   NADP + Glycerate ⇌ NADPH + H+ + Tartronate semialdehyde  (cytosol)
   Genes: 47715_._169_._peg_._2779 or 47715_._169_._peg_._2779

3. glycine synthase, EC 1.4.4.2, 1.8.1.4, 2.1.2.10
   NAD + Glycine + Tetrahydrofolate ⇌ NADH + CO2 + NH3 + 5-10-Methylenetetrahydrofolate  (cytosol)
   Genes: 47715_._169_._peg_._838

4. 4-hydroxy-2-oxoglutarate glyoxylate-lyase (pyruvate-forming), EC 4.1.3.16, 4.1.3.42
   4-Hydroxy-2-oxoglutarate ⇌ Pyruvate + Glyoxalate  (cytosol)
   Genes: ((47715_._169_._peg_._117 or 47715_._169_._peg_._125 or 47715_._169_._peg_._2563 or 47715_._169_._peg_._2564) and (47715_._169_._peg_._117 or 47715_._169_._peg_._2564)) or (47715_._169_._peg_._117 or 47715_._169_._peg_._2564)

5. Glycolate:NADP+ oxidoreductase, EC 1.1.1.26, 1.1.1.79
   NADP + Glycolate ⇌ NADPH + Glyoxalate + H+  (cytosol)
   Genes: 47715_._169_._peg_._2684 and 47715_._169_._peg_._2684

6. Glycolate:NAD+ oxidoreductase, EC 1.1.1.26, 1.1.1.29, 1.1.99.14
   NAD + Glycolate ⇌ NADH + Glyoxalate + H+  (cytosol)
   Genes: (47715_._169_._peg_._2684 and 47715_._169_._peg_._2684) or 47715_._169_._peg_._2684

7. 2-Phosphoglycolate phosphohydrolase, EC 3.1.3.18
   H2O + 2-Phosphoglycolate → Phosphate + Glycolate  (cytosol)
   Genes: 47715_._169_._peg_._1551

8. hydroxypyruvate carboxy-lyase (glycolaldehyde-forming), EC 4.1.1.40
   H+ + Hydroxypyruvate ⇌ CO2 + Glycolaldehyde  (cytosol)
   Genes: 47715_._169_._peg_._1705 or 47715_._169_._peg_._1706